ecModel of iML1515 (HanhanXioyoge/ECOMAP): Reactions with no subsystem (part 10 of 16)
Organism: Escherichia coli str. K-12 substr. MG1655
3793 reactions and 1259 genes.

1772. Succinyldiaminopimelate transaminase (reversible) (No5)
   0.00011156 prot_P23721 + pmet_SDPTA_REV → 2-Oxoglutarate + N-Succinyl-LL-2,6-diaminoheptanedioate  (cytosol)
   Genes: serC [b0907]

1773. Cysteine Desulfhydrase (No2)
   pmet_CYSDS + 6.3131e-06 prot_P0A853 → Hydrogen sulfide + Ammonium + Pyruvate  (cytosol)
   Genes: tnaA [b3708]

1774. Cysteine synthase (No2)
   pmet_CYSS + 1.1574e-05 prot_P0ABK5 → H+ + Acetate + L-Cysteine  (cytosol)
   Genes: cysK [b2414]

1775. Serine O-acetyltransferase (reversible) (No1)
   O-Acetyl-L-serine + CoA + 1.38889e-06 prot_P0A9D4 → L-Serine + Acetyl-CoA  (cytosol)
   Genes: cysE [b3607]

1776. Pyruvate formate lyase (No2)
   pmet_PFL + 2.1701e-05 prot_P09373 + 2.1701e-05 prot_P0A9N4 → Acetyl-CoA + Formate  (cytosol)
   Genes: pflA [b0902] and pflB [b0903]

1777. Pyruvate formate lyase (No3)
   pmet_PFL + 2.1701e-05 prot_P0A9N4 + 2.1701e-05 prot_P42632 → Acetyl-CoA + Formate  (cytosol)
   Genes: pflA [b0902] and tdcE [b3114]

1778. Pyruvate formate lyase (No4)
   pmet_PFL + 2.1701e-05 prot_P09373 + 2.1701e-05 prot_P0A9N4 + 2.1701e-05 prot_P68066 → Acetyl-CoA + Formate  (cytosol)
   Genes: pflB [b0903] and pflA [b0902] and grcA [b2579]

1779. Pyruvate kinase (No2)
   pmet_PYK + 8.6697e-08 prot_P0AD61 → ATP + Pyruvate  (cytosol)
   Genes: pykF [b1676]

1780. Ketol-acid reductoisomerase (2,3-dihydroxy-3-methylbutanoate) (No1)
   (R)-2,3-Dihydroxy-3-methylbutanoate + NADP + 1.06838e-05 prot_P05793 → H+ + (S)-2-Acetolactate + NADPH  (cytosol)
   Genes: ilvC [b3774]

1781. Acetolactate synthase (No2)
   7.8247e-06 prot_P08142 + 7.8247e-06 prot_P0ADF8 + pmet_ACLS → (S)-2-Acetolactate + CO2 CO2  (cytosol)
   Genes: ilvN [b3670] and ilvB [b3671]

1782. Acetate-CoA ligase (ADP-forming) (No2)
   pmet_ACCOAL + 8.1699e-06 prot_P77495 → ADP + Phosphate + Propanoyl-CoA  (cytosol)
   Genes: prpE [b0335]

1783. Glutamate-1-semialdehyde aminotransferase (reversible) (No1)
   5-Amino-4-oxopentanoate + 0.0002924 prot_P23893 → L-Glutamate 1-semialdehyde  (cytosol)
   Genes: hemL [b0154]

1784. Aspartate transaminase (No2)
   5.2411e-07 prot_P04693 + pmet_ASPTA → L-Glutamate + Oxaloacetate  (cytosol)
   Genes: tyrB [b4054]

1785. Leucine transaminase (irreversible) (No2)
   pmet_LEUTAi + 2.3148e-07 prot_P04693 → 2-Oxoglutarate + L-Leucine  (cytosol)
   Genes: tyrB [b4054]

1786. L-alanine transaminase (No2)
   pmet_ALATA_L + 0.00022222 prot_P77434 → L-Glutamate + Pyruvate  (cytosol)
   Genes: alaC [b2379]

1787. Ketol-acid reductoisomerase (2-Acetolactate) (reversible) (No1)
   NADP + (R)-2,3-Dihydroxy-3-methylpentanoate + 1.06838e-05 prot_P05793 → H+ + (S)-2-Aceto-2-hydroxybutanoate + NADPH  (cytosol)
   Genes: ilvC [b3774]

1788. 2-aceto-2-hydroxybutanoate synthase (No2)
   pmet_ACHBS + 3.9124e-06 prot_P00893 + 3.9124e-06 prot_P00894 → (S)-2-Aceto-2-hydroxybutanoate + CO2 CO2  (cytosol)
   Genes: ilvI [b0077] and ilvH [b0078]

1789. Malate synthase (No2)
   pmet_MALS + 5.775e-06 prot_P37330 → H+ + L-Malate + CoA  (cytosol)
   Genes: glcB [b2976]

1790. Pyruvate synthase (No2)
   pmet_POR5 + 2.9551e-06 prot_P52647 + 2.9551e-06 prot_P0ABY4 → H+ + 2 Flavodoxin reduced + Acetyl-CoA + CO2 CO2  (cytosol)
   Genes: ydbK [b1378] and fldB [b2895]

1791. 1-hydroxy-2-methyl-2-(E)-butenyl 4-diphosphate reductase (dmpp) (No1)
   H+ + 1-hydroxy-2-methyl-2-(E)-butenyl 4-diphosphate + NADH + 0.00033069 prot_P62623 → NAD+ + H2O + Dimethylallyl diphosphate  (cytosol)
   Genes: ispH [b0029]

1792. Dimethylallyltranstransferase (No1)
   Isopentenyl diphosphate + Dimethylallyl diphosphate + 0.00056689 prot_P22939 → Geranyl diphosphate + Diphosphate  (cytosol)
   Genes: ispA [b0421]

1793. Geranyltranstransferase (No1)
   Geranyl diphosphate + Isopentenyl diphosphate + 0.00056689 prot_P22939 → Diphosphate + Farnesyl diphosphate  (cytosol)
   Genes: ispA [b0421]

1794. Undecaprenyl diphosphate synthase (No1)
   Farnesyl diphosphate + 8 Isopentenyl diphosphate + 0.00011111 prot_P60472 → 8 Diphosphate + Undecaprenyl diphosphate  (cytosol)
   Genes: ispU [b0174]

1795. Undecaprenyl-diphosphatase (arm)
   Undecaprenyl diphosphate + H2O → pmet_UDCPDP  (cytosol)
   Genes: pgpB [b1278] or ybjG [b0841] or bacA [b3057]

1796. Undecaprenyl-diphosphatase (No1)
   pmet_UDCPDP + 3.0864e-05 prot_P0A924 → H+ + Phosphate + Undecaprenyl phosphate  (cytosol)
   Genes: pgpB [b1278]

1797. Undecaprenyl-diphosphatase (No2)
   pmet_UDCPDP + 3.0864e-05 prot_P75806 → H+ + Phosphate + Undecaprenyl phosphate  (cytosol)
   Genes: ybjG [b0841]

1798. Undecaprenyl-diphosphatase (No3)
   pmet_UDCPDP + 3.0864e-05 prot_P60932 → H+ + Phosphate + Undecaprenyl phosphate  (cytosol)
   Genes: bacA [b3057]

1799. Octaprenyl pyrophosphate synthase (No1)
   Farnesyl diphosphate + 5 Isopentenyl diphosphate + 0.00013889 prot_P0AD57 → All-trans-Octaprenyl diphosphate + 5 Diphosphate  (cytosol)
   Genes: ispB [b3187]

1800. Hydroxybenzoate octaprenyltransferase (No1)
   4-Hydroxybenzoate + All-trans-Octaprenyl diphosphate + 0.13889 prot_P0AGK1 → Diphosphate + 3-Octaprenyl-4-hydroxybenzoate  (cytosol)
   Genes: ubiA [b4040]

1801. Octaprenyl-hydroxybenzoate decarboxylase (No1)
   H+ + 3-Octaprenyl-4-hydroxybenzoate + 5.144e-07 prot_P0AAB4 → 2-Octaprenylphenol + CO2 CO2  (cytosol)
   Genes: ubiD [b3843]

1802. 2-Octaprenylphenol hydroxylase (NADPH) (No1)
   H+ + O2 + 2-Octaprenylphenol + NADPH + 4.4092e-06 prot_P25535 → NADP + H2O + 2-Octaprenyl-6-hydroxyphenol  (cytosol)
   Genes: ubiI [b2906]

1803. Isopentenyl-diphosphate D-isomerase (reversible) (No1)
   Dimethylallyl diphosphate + 1.5518e-05 prot_Q46822 → Isopentenyl diphosphate  (cytosol)
   Genes: idi [b2889]

1804. Isopentenyl-diphosphate D-isomerase (No1)
   Isopentenyl diphosphate + 1.5518e-05 prot_Q46822 → Dimethylallyl diphosphate  (cytosol)
   Genes: idi [b2889]

1805. 1-hydroxy-2-methyl-2-(E)-butenyl 4-diphosphate reductase (ipdp) (No1)
   H+ + 1-hydroxy-2-methyl-2-(E)-butenyl 4-diphosphate + NADH + 0.00033069 prot_P62623 → NAD+ + H2O + Isopentenyl diphosphate  (cytosol)
   Genes: ispH [b0029]

1806. 2C-methyl-D-erythritol 2,4 cyclodiphosphate dehydratase (No2)
   0.0020042 prot_P61949 + pmet_MECDPDH5 + 0.0020042 prot_P62620 → H2O + 2 Flavodoxin semi oxidized + 1-hydroxy-2-methyl-2-(E)-butenyl 4-diphosphate  (cytosol)
   Genes: ispG [b2515] and fldA [b0684]

1807. Chorismate mutase (arm)
   Chorismate → pmet_CHORM  (cytosol)
   Genes: pheA [b2599] or tyrA [b2600]

1808. Chorismate mutase (No1)
   pmet_CHORM + 7.5896e-10 prot_P0A9J8 → Prephenate  (cytosol)
   Genes: pheA [b2599]

1809. Prephenate dehydratase (No1)
   H+ + Prephenate + 2.9507e-09 prot_P0A9J8 → Phenylpyruvate + H2O + CO2 CO2  (cytosol)
   Genes: pheA [b2599]

1810. Prephenate dehydrogenase (No1)
   NAD+ + Prephenate + 2.9507e-09 prot_P07023 → 3-(4-Hydroxyphenyl)pyruvate + NADH + CO2 CO2  (cytosol)
   Genes: tyrA [b2600]

1811. Chorismate mutase (No2)
   pmet_CHORM + 7.5896e-10 prot_P07023 → Prephenate  (cytosol)
   Genes: tyrA [b2600]

1812. (No1)
   Chorismate + 9.4805e-05 prot_P0AEJ2 → Isochorismate  (cytosol)
   Genes: entC [b0593]

1813. Isochorismatase (No1)
   Isochorismate + H2O + 2.7778e-05 prot_P0ADI4 → Pyruvate + 2,3-Dihydro-2,3-dihydroxybenzoate  (cytosol)
   Genes: entB [b0595]

1814. 2,3-dihydro-2,3-dihydroxybenzoate dehydrogenase (No1)
   NAD+ + 2,3-Dihydro-2,3-dihydroxybenzoate + 3.003e-06 prot_P15047 → H+ + 2,3-Dihydroxybenzoate + NADH  (cytosol)
   Genes: entA [b0596]

1815. 2,3-dihydroxybenzoate adenylate synthase (No1)
   H+ + ATP + 2,3-Dihydroxybenzoate + 4.7646e-05 prot_P10378 → (2,3-Dihydroxybenzoyl)adenylate + Diphosphate  (cytosol)
   Genes: entE [b0594]

1816. 2,3-dihydro-2,3-dihydroxybenzoate dehydrogenase (reversible) (No1)
   H+ + 2,3-Dihydroxybenzoate + NADH + 3.003e-06 prot_P15047 → NAD+ + 2,3-Dihydro-2,3-dihydroxybenzoate  (cytosol)
   Genes: entA [b0596]

1817. (reversible) (No1)
   Isochorismate + 0.00015432 prot_P38051 → Chorismate  (cytosol)
   Genes: menF [b2265]

1818. (No1)
   Chorismate + 9.4805e-05 prot_P38051 → Isochorismate  (cytosol)
   Genes: menF [b2265]

1819. Chorismate pyruvate lyase (arm)
   Chorismate → pmet_CHRPL  (cytosol)
   Genes: ubiC [b4039] or pabC [b1096]

1820. Chorismate pyruvate lyase (No1)
   0.0001634 prot_P26602 + pmet_CHRPL → 4-Hydroxybenzoate + Pyruvate  (cytosol)
   Genes: ubiC [b4039]

1821. Chorismate pyruvate lyase (No2)
   0.0001634 prot_P28305 + pmet_CHRPL → 4-Hydroxybenzoate + Pyruvate  (cytosol)
   Genes: pabC [b1096]

1822. 3-phosphoshikimate 1-carboxyvinyltransferase (reversible) (No1)
   Phosphate + 5-O-(1-Carboxyvinyl)-3-phosphoshikimate + 5.144e-05 prot_P0A6D3 → Phosphoenolpyruvate + Shikimate 5-phosphate  (cytosol)
   Genes: aroA [b0908]

1823. Shikimate kinase (No2)
   pmet_SHKK + 7.9365e-06 prot_P0A6E1 → H+ + ADP + Shikimate 5-phosphate  (cytosol)
   Genes: aroL [b0388]

1824. Shikimate dehydrogenase (reversible) (No1)
   Shikimate + NADP + 1.1721e-06 prot_P15770 → H+ + 3-Dehydroshikimate + NADPH  (cytosol)
   Genes: aroE [b3281]

1825. 3-deoxy-D-arabino-heptulosonate 7-phosphate synthetase (No2)
   pmet_DDPA + 2.2769e-06 prot_P00888 → Phosphate + 2-Dehydro-3-deoxy-D-arabino-heptonate 7-phosphate  (cytosol)
   Genes: aroF [b2601]

1826. 3-deoxy-D-arabino-heptulosonate 7-phosphate synthetase (No3)
   pmet_DDPA + 2.2769e-06 prot_P00887 → Phosphate + 2-Dehydro-3-deoxy-D-arabino-heptonate 7-phosphate  (cytosol)
   Genes: aroH [b1704]

1827. Transaldolase (No2)
   pmet_TALA + 2.1368e-05 prot_P0A867 → D-Erythrose 4-phosphate + D-Fructose 6-phosphate  (cytosol)
   Genes: talA [b2464]

1828. Transketolase (No2)
   pmet_TKT1 + 2.2806e-06 prot_P33570 → Glyceraldehyde 3-phosphate + Sedoheptulose 7-phosphate  (cytosol)
   Genes: tktB [b2465]

1829. Hypoxanthine phosphoribosyltransferase (Hypoxanthine) (No2)
   pmet_HXPRT + 3.0525e-05 prot_P0A9M2 → IMP C10H11N4O8P + Diphosphate  (cytosol)
   Genes: hpt [b0125]

1830. 2-dehydropantoate 2-reductase (No2)
   1.06838e-05 prot_P05793 + pmet_DPR → NADP + (R)-Pantoate  (cytosol)
   Genes: ilvC [b3774]

1831. Dihydrofolate reductase (No2)
   pmet_DHFR + 1.1201e-05 prot_P0ABQ4 → 5,6,7,8-Tetrahydrofolate + NADP  (cytosol)
   Genes: folA [b0048]

1832. Deoxyuridine phosphorylase (reversible) (No2)
   4.4803e-08 prot_P0ABP8 + pmet_DURIPP_REV → Deoxyuridine + Phosphate  (cytosol)
   Genes: deoD [b4384]

1833. 5'-nucleotidase (dTMP) (No2)
   3.6695e-07 prot_P0A840 + pmet_NTD5 → Phosphate + Thymidine C10H14N2O5  (cytosol)
   Genes: umpG [b2744]

1834. 5'-nucleotidase (dTMP) (No3)
   3.6695e-07 prot_P0A8Y1 + pmet_NTD5 → Phosphate + Thymidine C10H14N2O5  (cytosol)
   Genes: yjjG [b4374]

1835. 5'-nucleotidase (dTMP) (No4)
   pmet_NTD5 + 3.6695e-07 prot_P76514 → Phosphate + Thymidine C10H14N2O5  (cytosol)
   Genes: yfdR [b2361]

1836. Nucleoside triphosphate pyrophosphorylase (dttp) (No2)
   0.0046296 prot_P0AEY3 + pmet_NTPP7 → H+ + DTMP C10H13N2O8P + Diphosphate  (cytosol)
   Genes: mazG [b2781]

1837. Nucleoside triphosphate pyrophosphorylase (dttp) (No3)
   pmet_NTPP7 + 6.4599e-06 prot_P25536 → H+ + DTMP C10H13N2O8P + Diphosphate  (cytosol)
   Genes: yhdE [b3248]

1838. Nucleoside-diphosphate kinase (ATP:dTDP) (reversible) (arm)
   ADP + DTTP → pmet_NDPK4_REV  (cytosol)
   Genes: adk [b0474] or ndk [b2518]

1839. Nucleoside-diphosphate kinase (ATP:dTDP) (reversible) (No1)
   3.5476e-07 prot_P69441 + pmet_NDPK4_REV → ATP + DTDP C10H13N2O11P2  (cytosol)
   Genes: adk [b0474]

1840. Nucleoside-diphosphate kinase (ATP:dTDP) (reversible) (No2)
   1.0522e-06 prot_P0A763 + pmet_NDPK4_REV → ATP + DTDP C10H13N2O11P2  (cytosol)
   Genes: ndk [b2518]

1841. DTDPglucose 4,6-dehydratase (No2)
   pmet_TDPGDH + 5.6689e-05 prot_P37759 → DTDP-4-dehydro-6-deoxy-D-glucose + H2O  (cytosol)
   Genes: rfbB [b2041]

1842. Glucose-1-phosphate thymidylyltransferase (No2)
   pmet_G1PTT + 9.01e-06 prot_P61887 → Diphosphate + DTDPglucose  (cytosol)
   Genes: rffH [b3789]

1843. Nucleoside-diphosphate kinase (ATP:dTDP) (No2)
   1.0522e-06 prot_P0A763 + pmet_NDPK4 → ADP + DTTP  (cytosol)
   Genes: ndk [b2518]

1844. Acetate kinase (reversible) (No2)
   7.716e-08 prot_P0A6A3 + pmet_ACKr_REV → Acetate + ATP  (cytosol)
   Genes: ackA [b2296]

1845. Acetate kinase (reversible) (No3)
   3.3527e-06 prot_P11868 + pmet_ACKr_REV → Acetate + ATP  (cytosol)
   Genes: tdcD [b3115]

1846. Acetate kinase (No2)
   pmet_ACKr + 1.8519e-07 prot_P0A6A3 → Acetyl phosphate + ADP  (cytosol)
   Genes: ackA [b2296]

1847. Acetate kinase (No3)
   pmet_ACKr + 2.3148e-06 prot_P11868 → Acetyl phosphate + ADP  (cytosol)
   Genes: tdcD [b3115]

1848. Acyl-CoA dehydrogenase (butanoyl-CoA) (No1)
   Butanoyl-CoA + FAD + 2.4155e-05 prot_Q47146 → FADH2 + Crotonoyl-CoA  (cytosol)
   Genes: fadE [b0221]

1849. 3-hydroxyacyl-CoA dehydratase (3-hydroxybutanoyl-CoA) (reversible) (arm)
   H2O + Crotonoyl-CoA → pmet_ECOAH1_REV  (cytosol)
   Genes: fadJ [b2341] or fadB [b3846]

1850. 3-hydroxyacyl-CoA dehydratase (3-hydroxybutanoyl-CoA) (reversible) (No1)
   3.51339e-08 prot_P77399 + pmet_ECOAH1_REV → (S)-3-Hydroxybutanoyl-CoA  (cytosol)
   Genes: fadJ [b2341]

1851. 3-hydroxyacyl-CoA dehydrogenase (acetoacetyl-CoA) (reversible) (arm)
   NAD+ + (S)-3-Hydroxybutanoyl-CoA → pmet_HACD1_REV  (cytosol)
   Genes: fadB [b3846] or fadJ [b2341]

1852. 3-hydroxyacyl-CoA dehydrogenase (acetoacetyl-CoA) (reversible) (No1)
   0.069444 prot_P21177 + pmet_HACD1_REV → H+ + Acetoacetyl-CoA + NADH  (cytosol)
   Genes: fadB [b3846]

1853. 3-hydroxyacyl-CoA dehydrogenase (acetoacetyl-CoA) (reversible) (No2)
   3.51339e-08 prot_P77399 + pmet_HACD1_REV → H+ + Acetoacetyl-CoA + NADH  (cytosol)
   Genes: fadJ [b2341]

1854. 3-hydroxyacyl-CoA dehydratase (3-hydroxybutanoyl-CoA) (reversible) (No2)
   1.462e-05 prot_P21177 + pmet_ECOAH1_REV → (S)-3-Hydroxybutanoyl-CoA  (cytosol)
   Genes: fadB [b3846]

1855. Acetyl-CoA C-acyltransferase (butanoyl-CoA) (r) (reversible) (No2)
   3.2489e-05 prot_P21151 + pmet_ACACT2r_REV → Acetyl-CoA + Butanoyl-CoA  (cytosol)
   Genes: fadA [b3845]

1856. 3-hydroxyacyl-CoA dehydrogenase (3-oxohexanoyl-CoA) (reversible) (No2)
   3.51339e-08 prot_P77399 + pmet_HACD2_REV → H+ + 3-Oxohexanoyl-CoA + NADH  (cytosol)
   Genes: fadJ [b2341]

1857. 3-hydroxyacyl-CoA dehydratase (3-hydroxyhexanoyl-CoA) (reversible) (No2)
   4.4092e-06 prot_P21177 + pmet_ECOAH2_REV → (S)-3-Hydroxyhexanoyl-CoA  (cytosol)
   Genes: fadB [b3846]

1858. 3-hydroxyacyl-CoA dehydratase (3-hydroxyhexanoyl-CoA) (No2)
   4.4092e-06 prot_P21177 + pmet_ECOAH2 → Trans-Hex-2-enoyl-CoA + H2O  (cytosol)
   Genes: fadB [b3846]

1859. 3-hydroxyacyl-CoA dehydrogenase (3-oxohexanoyl-CoA) (No2)
   3.51339e-08 prot_P77399 + pmet_HACD2 → NAD+ + (S)-3-Hydroxyhexanoyl-CoA  (cytosol)
   Genes: fadJ [b2341]

1860. Acetyl-CoA C-acyltransferase (butanoyl-CoA) (r) (No2)
   0.00019841 prot_P21151 + pmet_ACACT2r → 3-Oxohexanoyl-CoA + CoA  (cytosol)
   Genes: fadA [b3845]

1861. 3-hydroxyacyl-CoA dehydratase (3-hydroxybutanoyl-CoA) (No2)
   1.8519e-05 prot_P21177 + pmet_ECOAH1 → H2O + Crotonoyl-CoA  (cytosol)
   Genes: fadB [b3846]

1862. 3-hydroxyacyl-CoA dehydrogenase (acetoacetyl-CoA) (No2)
   3.51339e-08 prot_P77399 + pmet_HACD1 → NAD+ + (S)-3-Hydroxybutanoyl-CoA  (cytosol)
   Genes: fadJ [b2341]

1863. Acetyl-CoA:acetoacetyl-CoA transferase (No2)
   pmet_ACACCT + 9.5785e-07 prot_P37766 → Acetate + Acetoacetyl-CoA  (cytosol)
   Genes: ydiF [b1694]

1864. Phosphotransacetylase (reversible) (No2)
   6.6934e-07 prot_P77218 + pmet_PTAr_REV → Acetyl-CoA + Phosphate  (cytosol)
   Genes: eutD [b2458]

1865. Phosphotransacetylase (No2)
   pmet_PTAr + 2.3148e-06 prot_P77218 → Acetyl phosphate + CoA  (cytosol)
   Genes: eutD [b2458]

1866. Acetaldehyde dehydrogenase (acetylating) (No2)
   pmet_ACALD + 1.7693e-05 prot_P0A9Q7 → H+ + Acetyl-CoA + NADH  (cytosol)
   Genes: adhE [b1241]

1867. Phosphopentomutase 2 (deoxyribose) (reversible) (No1)
   2-Deoxy-D-ribose 5-phosphate + 2.5515e-06 prot_P0A6K6 → 2-Deoxy-D-ribose 1-phosphate  (cytosol)
   Genes: deoB [b4383]

1868. Deoxyuridine phosphorylase (No2)
   pmet_DURIPP + 2.648e-06 prot_P0ABP8 → 2-Deoxy-D-ribose 1-phosphate + Uracil  (cytosol)
   Genes: deoD [b4384]

1869. 5'-nucleotidase (dCMP) (No2)
   3.6695e-07 prot_P0A840 + pmet_NTD3 → Phosphate + Deoxycytidine  (cytosol)
   Genes: umpG [b2744]

1870. 5'-nucleotidase (dCMP) (No3)
   3.6695e-07 prot_P76514 + pmet_NTD3 → Phosphate + Deoxycytidine  (cytosol)
   Genes: yfdR [b2361]

1871. Nucleoside triphosphate pyrophosphorylase (dctp) (No2)
   pmet_NTPP3 + 2.1368e-05 prot_P52006 → H+ + Diphosphate + DCMP C9H12N3O7P  (cytosol)
   Genes: nudI [b2251]

1872. Nucleoside triphosphate pyrophosphorylase (dctp) (No3)
   1.5964e-05 prot_P77788 + pmet_NTPP3 → H+ + Diphosphate + DCMP C9H12N3O7P  (cytosol)
   Genes: nudG [b1759]

1873. Nucleoside-diphosphate kinase (ATP:dCDP) (No2)
   1.0522e-06 prot_P0A763 + pmet_NDPK7 → ADP + DCTP  (cytosol)
   Genes: ndk [b2518]

1874. Ribonucleoside-diphosphate reductase (CDP) (No2)
   2.1533e-05 prot_P00452 + 2.1533e-05 prot_P0AGG4 + 2.1533e-05 prot_P69924 + pmet_RNDR3 → Oxidized thioredoxin + H2O + DCDP C9H12N3O10P2  (cytosol)
   Genes: trxC [b2582] and nrdB [b2235] and nrdA [b2234]

1875. Cytidine kinase (GTP) (No1)
   Cytidine + GTP + 0.067751 prot_P0A8F4 → H+ + GDP C10H12N5O11P2 + CMP C9H12N3O8P  (cytosol)
   Genes: udk [b2066]

1876. Cytidine hydrolase (arm)
   Cytidine + H2O → pmet_CYTDH  (cytosol)
   Genes: rihA [b0651] or rihB [b2162] or rihC [b0030]

1877. Cytidine hydrolase (No1)
   pmet_CYTDH + 2.3946e-05 prot_P41409 → D-Ribose + Cytosine  (cytosol)
   Genes: rihA [b0651]

1878. Cytosine deaminase (No1)
   H+ + H2O + Cytosine + 1.5015e-06 prot_P25524 → Ammonium + Uracil  (cytosol)
   Genes: codA [b0337]

1879. Cytidine hydrolase (No2)
   pmet_CYTDH + 2.3946e-05 prot_P33022 → D-Ribose + Cytosine  (cytosol)
   Genes: rihB [b2162]

1880. Cytidine hydrolase (No3)
   2.3946e-05 prot_P22564 + pmet_CYTDH → D-Ribose + Cytosine  (cytosol)
   Genes: rihC [b0030]

1881. Cytidine deaminase (No1)
   H+ + Cytidine + H2O + 5.787e-05 prot_P0ABF6 → Ammonium + Uridine  (cytosol)
   Genes: cdd [b2143]

1882. 5'-nucleotidase (CMP) (No2)
   3.6695e-07 prot_P0AF24 + pmet_NTD4 → Phosphate + Cytidine  (cytosol)
   Genes: umpH [b0675]

1883. 3-hydroxyacyl-[acyl-carrier-protein] dehydratase (n-C14:0) (arm)
   (R)-3-Hydroxytetradecanoyl-[acyl-carrier protein] → pmet_3HAD140  (cytosol)
   Genes: fabA [b0954] or fabZ [b0180]

1884. 3-hydroxyacyl-[acyl-carrier-protein] dehydratase (n-C14:0) (No1)
   1.4378e-07 prot_P0A6Q3 + pmet_3HAD140 → H2O + Trans-Tetradec-2-enoyl-[acyl-carrier protein]  (cytosol)
   Genes: fabA [b0954]

1885. Enoyl-[acyl-carrier-protein] reductase (NADH) (n-C14:0) (No1)
   H+ + Trans-Tetradec-2-enoyl-[acyl-carrier protein] + NADH + 2.3343e-05 prot_P0AEK4 → NAD+ + Myristoyl-ACP (n-C14:0ACP)  (cytosol)
   Genes: fabI [b1288]

1886. Endotoxin Synthesis (myristoyl transferase) (No1)
   KDO(2)-lipid IV(A) with palmitoleoyl + Myristoyl-ACP (n-C14:0ACP) + 1.7581e-07 prot_P24205 → Cold adapted KDO(2)-lipid (A) + Acyl carrier protein  (cytosol)
   Genes: lpxM [b1855]

1887. 3-oxoacyl-[acyl-carrier-protein] synthase (n-C16:0) (arm)
   H+ + Malonyl-[acyl-carrier protein] + Myristoyl-ACP (n-C14:0ACP) → pmet_3OAS160  (cytosol)
   Genes: fabB [b2323] or fabF [b1095]

1888. 3-oxoacyl-[acyl-carrier-protein] synthase (n-C16:0) (No1)
   0.0034722 prot_P0A953 + pmet_3OAS160 → 3-Oxohexadecanoyl-[acyl-carrier protein] + CO2 CO2 + Acyl carrier protein  (cytosol)
   Genes: fabB [b2323]

1889. 3-oxoacyl-[acyl-carrier-protein] reductase (n-C16:0) (No1)
   H+ + NADPH + 3-Oxohexadecanoyl-[acyl-carrier protein] + 0.00047081 prot_P0AEK2 → NADP + R-3-hydroxypalmitoyl-[acyl-carrier protein]  (cytosol)
   Genes: fabG [b1093]

1890. 3-hydroxyacyl-[acyl-carrier-protein] dehydratase (n-C16:0) (arm)
   R-3-hydroxypalmitoyl-[acyl-carrier protein] → pmet_3HAD160  (cytosol)
   Genes: fabA [b0954] or fabZ [b0180]

1891. 3-hydroxyacyl-[acyl-carrier-protein] dehydratase (n-C16:0) (No1)
   1.4378e-07 prot_P0A6Q3 + pmet_3HAD160 → Trans-Hexadec-2-enoyl-[acyl-carrier protein] + H2O  (cytosol)
   Genes: fabA [b0954]

1892. Enoyl-[acyl-carrier-protein] reductase (NADPH) (n-C16:0) (No1)
   H+ + Trans-Hexadec-2-enoyl-[acyl-carrier protein] + NADPH + 2.3343e-05 prot_P0AEK4 → NADP + Palmitoyl-ACP (n-C16:0ACP)  (cytosol)
   Genes: fabI [b1288]

1893. 3-oxoacyl-[acyl-carrier-protein] synthase (n-C18:0) (arm)
   H+ + Malonyl-[acyl-carrier protein] + Palmitoyl-ACP (n-C16:0ACP) → pmet_3OAS180  (cytosol)
   Genes: fabF [b1095] or fabB [b2323]

1894. 3-oxoacyl-[acyl-carrier-protein] synthase (n-C18:0) (No1)
   0.0059102 prot_P0AAI5 + pmet_3OAS180 → 3-Oxooctadecanoyl-[acyl-carrier protein] + CO2 CO2 + Acyl carrier protein  (cytosol)
   Genes: fabF [b1095]

1895. 3-oxoacyl-[acyl-carrier-protein] reductase (n-C18:0) (No1)
   H+ + 3-Oxooctadecanoyl-[acyl-carrier protein] + NADPH + 0.00047081 prot_P0AEK2 → (R)-3-Hydroxyoctadecanoyl-[acyl-carrier protein] + NADP  (cytosol)
   Genes: fabG [b1093]

1896. 3-hydroxyacyl-[acyl-carrier-protein] dehydratase (n-C18:0) (arm)
   (R)-3-Hydroxyoctadecanoyl-[acyl-carrier protein] → pmet_3HAD180  (cytosol)
   Genes: fabA [b0954] or fabZ [b0180]

1897. 3-hydroxyacyl-[acyl-carrier-protein] dehydratase (n-C18:0) (No1)
   1.4378e-07 prot_P0A6Q3 + pmet_3HAD180 → Trans-octadec-2-enoyl-[acyl-carrier protein] + H2O  (cytosol)
   Genes: fabA [b0954]

1898. Enoyl-[acyl-carrier-protein] reductase (NADH) (n-C18:0) (No1)
   H+ + Trans-octadec-2-enoyl-[acyl-carrier protein] + NADH + 2.3343e-05 prot_P0AEK4 → NAD+ + Octadecanoyl-ACP (n-C18:0ACP)  (cytosol)
   Genes: fabI [b1288]

1899. Acyl-(acyl carrier protein):phosphate acyltransferase (C18:0) (No1)
   H+ + Phosphate + Octadecanoyl-ACP (n-C18:0ACP) + 1.8519e-07 prot_P0A6A8 + 1.8519e-07 prot_P27247 → Octadecanoyl-phosphate (n-C18:0) + Acyl carrier protein  (cytosol)
   Genes: acpP [b1094] and plsX [b1090]

1900. Acylphosphatase (C18:0) (No1)
   H2O + Octadecanoyl-phosphate (n-C18:0) + 179.212 prot_P0AB65 → 2 H+ + Octadecanoate (n-C18:0) + Phosphate  (cytosol)
   Genes: yccX [b0968]

1901. Enoyl-[acyl-carrier-protein] reductase (NADPH) (n-C18:0) (No1)
   H+ + Trans-octadec-2-enoyl-[acyl-carrier protein] + NADPH + 2.3343e-05 prot_P0AEK4 → NADP + Octadecanoyl-ACP (n-C18:0ACP)  (cytosol)
   Genes: fabI [b1288]

1902. 3-hydroxyacyl-[acyl-carrier-protein] dehydratase (n-C18:0) (No2)
   1.4378e-07 prot_P0A6Q6 + pmet_3HAD180 → Trans-octadec-2-enoyl-[acyl-carrier protein] + H2O  (cytosol)
   Genes: fabZ [b0180]

1903. 3-oxoacyl-[acyl-carrier-protein] reductase (n-C18:0) (reversible) (No1)
   (R)-3-Hydroxyoctadecanoyl-[acyl-carrier protein] + NADP + 0.00047081 prot_P0AEK2 → H+ + 3-Oxooctadecanoyl-[acyl-carrier protein] + NADPH  (cytosol)
   Genes: fabG [b1093]

1904. 3-oxoacyl-[acyl-carrier-protein] synthase (n-C18:0) (No2)
   0.0034722 prot_P0A953 + pmet_3OAS180 → 3-Oxooctadecanoyl-[acyl-carrier protein] + CO2 CO2 + Acyl carrier protein  (cytosol)
   Genes: fabB [b2323]

1905. Fatty-acyl-ACP hydrolase (No1)
   H2O + Palmitoyl-ACP (n-C16:0ACP) + 0.0013228 prot_P21515 → H+ + Hexadecanoate (n-C16:0) + Acyl carrier protein  (cytosol)
   Genes: acpH [b0404]

1906. Acyl-(acyl carrier protein):phosphate acyltransferase (C16:0) (No1)
   H+ + Phosphate + Palmitoyl-ACP (n-C16:0ACP) + 1.8519e-07 prot_P0A6A8 + 1.8519e-07 prot_P27247 → Hexadecanoyl-phosphate (n-C16:0) + Acyl carrier protein  (cytosol)
   Genes: acpP [b1094] and plsX [b1090]

1907. Acylphosphatase (C16:0) (No1)
   Hexadecanoyl-phosphate (n-C16:0) + H2O + 179.212 prot_P0AB65 → 2 H+ + Phosphate + Hexadecanoate (n-C16:0)  (cytosol)
   Genes: yccX [b0968]

1908. Enoyl-[acyl-carrier-protein] reductase (NADH) (n-C16:0) (No1)
   H+ + Trans-Hexadec-2-enoyl-[acyl-carrier protein] + NADH + 2.3343e-05 prot_P0AEK4 → NAD+ + Palmitoyl-ACP (n-C16:0ACP)  (cytosol)
   Genes: fabI [b1288]

1909. 3-hydroxyacyl-[acyl-carrier-protein] dehydratase (n-C16:0) (No2)
   1.4378e-07 prot_P0A6Q6 + pmet_3HAD160 → Trans-Hexadec-2-enoyl-[acyl-carrier protein] + H2O  (cytosol)
   Genes: fabZ [b0180]

1910. 3-oxoacyl-[acyl-carrier-protein] reductase (n-C16:0) (reversible) (No1)
   NADP + R-3-hydroxypalmitoyl-[acyl-carrier protein] + 0.00047081 prot_P0AEK2 → H+ + NADPH + 3-Oxohexadecanoyl-[acyl-carrier protein]  (cytosol)
   Genes: fabG [b1093]

1911. 3-oxoacyl-[acyl-carrier-protein] synthase (n-C16:0) (No2)
   0.0059102 prot_P0AAI5 + pmet_3OAS160 → 3-Oxohexadecanoyl-[acyl-carrier protein] + CO2 CO2 + Acyl carrier protein  (cytosol)
   Genes: fabF [b1095]

1912. Fatty-acyl-ACP hydrolase (No1)
   H2O + Myristoyl-ACP (n-C14:0ACP) + 0.0013228 prot_P21515 → H+ + Tetradecanoate (n-C14:0) + Acyl carrier protein  (cytosol)
   Genes: acpH [b0404]

1913. Acyl-(acyl carrier protein):phosphate acyltransferase (C14:0) (No1)
   H+ + Phosphate + Myristoyl-ACP (n-C14:0ACP) + 1.8519e-07 prot_P0A6A8 + 1.8519e-07 prot_P27247 → Tetradecanoyl-phosphate (n-C14:0) + Acyl carrier protein  (cytosol)
   Genes: acpP [b1094] and plsX [b1090]

1914. Acylphosphatase (C14:0) (No1)
   Tetradecanoyl-phosphate (n-C14:0) + H2O + 179.212 prot_P0AB65 → 2 H+ + Phosphate + Tetradecanoate (n-C14:0)  (cytosol)
   Genes: yccX [b0968]

1915. Enoyl-[acyl-carrier-protein] reductase (NADPH) (n-C14:0) (No1)
   H+ + Trans-Tetradec-2-enoyl-[acyl-carrier protein] + NADPH + 2.3343e-05 prot_P0AEK4 → NADP + Myristoyl-ACP (n-C14:0ACP)  (cytosol)
   Genes: fabI [b1288]

1916. 3-hydroxyacyl-[acyl-carrier-protein] dehydratase (n-C14:0) (No2)
   1.4378e-07 prot_P0A6Q6 + pmet_3HAD140 → H2O + Trans-Tetradec-2-enoyl-[acyl-carrier protein]  (cytosol)
   Genes: fabZ [b0180]

1917. 3-oxoacyl-[acyl-carrier-protein] reductase (n-C14:0) (reversible) (No1)
   NADP + (R)-3-Hydroxytetradecanoyl-[acyl-carrier protein] + 0.00047081 prot_P0AEK2 → H+ + NADPH + 3-Oxotetradecanoyl-[acyl-carrier protein]  (cytosol)
   Genes: fabG [b1093]

1918. 3-oxoacyl-[acyl-carrier-protein] reductase (n-C14:0) (No1)
   H+ + NADPH + 3-Oxotetradecanoyl-[acyl-carrier protein] + 0.00047081 prot_P0AEK2 → NADP + (R)-3-Hydroxytetradecanoyl-[acyl-carrier protein]  (cytosol)
   Genes: fabG [b1093]

1919. Fatty-acyl-ACP hydrolase (No1)
   Cis-tetradec-7-enoyl-[acyl-carrier protein] (n-C14:1) + H2O + 0.0013228 prot_P21515 → H+ + Tetradecenoate (n-C14:1) + Acyl carrier protein  (cytosol)
   Genes: acpH [b0404]

1920. Acyl-(acyl carrier protein):phosphate acyltransferase (C14:1) (No1)
   H+ + Cis-tetradec-7-enoyl-[acyl-carrier protein] (n-C14:1) + Phosphate + 1.8519e-07 prot_P0A6A8 + 1.8519e-07 prot_P27247 → Tetradecanoyl-phosphate (n-C14:1) + Acyl carrier protein  (cytosol)
   Genes: acpP [b1094] and plsX [b1090]

1921. Acylphosphatase (C14:1) (No1)
   Tetradecanoyl-phosphate (n-C14:1) + H2O + 179.212 prot_P0AB65 → 2 H+ + Phosphate + Tetradecenoate (n-C14:1)  (cytosol)
   Genes: yccX [b0968]

1922. Enoyl-[acyl-carrier-protein] reductase (NADH) (n-C14:1) (No1)
   H+ + Trans-3-cis-7-myristoleoyl-[acyl-carrier protein] + NADH + 2.3343e-05 prot_P0AEK4 → NAD+ + Cis-tetradec-7-enoyl-[acyl-carrier protein] (n-C14:1)  (cytosol)
   Genes: fabI [b1288]

1923. 3-hydroxyacyl-[acyl-carrier-protein] dehydratase (n-C14:1) (No2)
   1.4378e-07 prot_P0A6Q6 + pmet_3HAD141 → Trans-3-cis-7-myristoleoyl-[acyl-carrier protein] + H2O  (cytosol)
   Genes: fabZ [b0180]

1924. Enoyl-[acyl-carrier-protein] reductase (NADH) (n-C12:1) (No1)
   H+ + Trans-3-cis-5-dodecenoyl-[acyl-carrier protein] + NADH + 2.3343e-05 prot_P0AEK4 → NAD+ + Cis-dodec-5-enoyl-[acyl-carrier protein] (n-C12:1)  (cytosol)
   Genes: fabI [b1288]

1925. 3-hydroxyacyl-[acyl-carrier-protein] dehydratase (n-C12:1) (No2)
   1.4378e-07 prot_P0A6Q6 + pmet_3HAD121 → Trans-3-cis-5-dodecenoyl-[acyl-carrier protein] + H2O  (cytosol)
   Genes: fabZ [b0180]

1926. Trans-2-decenoyl-ACP isomerase (reversible) (No1)
   Cis-dec-3-enoyl-[acyl-carrier protein] (n-C10:1) + 1.4378e-07 prot_P0A6Q3 → Trans-Dec-2-enoyl-[acyl-carrier protein]  (cytosol)
   Genes: fabA [b0954]

1927. Enoyl-[acyl-carrier-protein] reductase (NADPH) (n-C10:0) (No1)
   H+ + Trans-Dec-2-enoyl-[acyl-carrier protein] + NADPH + 2.3343e-05 prot_P0AEK4 → NADP + Decanoyl-ACP (n-C10:0ACP)  (cytosol)
   Genes: fabI [b1288]

1928. Fatty-acyl-ACP hydrolase (No1)
   H2O + Decanoyl-ACP (n-C10:0ACP) + 0.0013228 prot_P21515 → Decanoate (n-C10:0) + H+ + Acyl carrier protein  (cytosol)
   Genes: acpH [b0404]

1929. Enoyl-[acyl-carrier-protein] reductase (NADH) (n-C10:0) (No1)
   H+ + Trans-Dec-2-enoyl-[acyl-carrier protein] + NADH + 2.3343e-05 prot_P0AEK4 → NAD+ + Decanoyl-ACP (n-C10:0ACP)  (cytosol)
   Genes: fabI [b1288]

1930. 3-hydroxyacyl-[acyl-carrier-protein] dehydratase (n-C10:0) (No2)
   1.4378e-07 prot_P0A6Q6 + pmet_3HAD100 → Trans-Dec-2-enoyl-[acyl-carrier protein] + H2O  (cytosol)
   Genes: fabZ [b0180]

1931. 3-oxoacyl-[acyl-carrier-protein] reductase (n-C10:0) (reversible) (No1)
   NADP + (R)-3-Hydroxydecanoyl-[acyl-carrier protein] + 0.00047081 prot_P0AEK2 → H+ + 3-Oxodecanoyl-[acyl-carrier protein] + NADPH  (cytosol)
   Genes: fabG [b1093]

1932. 3-oxoacyl-[acyl-carrier-protein] synthase (n-C10:0) (No2)
   0.0059102 prot_P0AAI5 + pmet_3OAS100 → 3-Oxodecanoyl-[acyl-carrier protein] + CO2 CO2 + Acyl carrier protein  (cytosol)
   Genes: fabF [b1095]

1933. 3-oxoacyl-[acyl-carrier-protein] synthase (n-C14:0) (arm)
   H+ + Dodecanoyl-ACP (n-C12:0ACP) + Malonyl-[acyl-carrier protein] → pmet_3OAS140  (cytosol)
   Genes: fabB [b2323] or fabF [b1095]

1934. 3-oxoacyl-[acyl-carrier-protein] synthase (n-C14:0) (No1)
   0.0034722 prot_P0A953 + pmet_3OAS140 → 3-Oxotetradecanoyl-[acyl-carrier protein] + CO2 CO2 + Acyl carrier protein  (cytosol)
   Genes: fabB [b2323]

1935. 3-oxoacyl-[acyl-carrier-protein] synthase (n-C14:0) (No2)
   0.0059102 prot_P0AAI5 + pmet_3OAS140 → 3-Oxotetradecanoyl-[acyl-carrier protein] + CO2 CO2 + Acyl carrier protein  (cytosol)
   Genes: fabF [b1095]

1936. Fatty-acyl-ACP hydrolase (No1)
   H2O + Dodecanoyl-ACP (n-C12:0ACP) + 0.0013228 prot_P21515 → H+ + Dodecanoate (n-C12:0) + Acyl carrier protein  (cytosol)
   Genes: acpH [b0404]

1937. Acyl-(acyl carrier protein):phosphate acyltransferase (C12:0) (No1)
   H+ + Phosphate + Dodecanoyl-ACP (n-C12:0ACP) + 1.8519e-07 prot_P0A6A8 + 1.8519e-07 prot_P27247 → Dodecanoly-phosphate (n-C12:0) + Acyl carrier protein  (cytosol)
   Genes: acpP [b1094] and plsX [b1090]

1938. Acylphosphatase (C12:0) (No1)
   Dodecanoly-phosphate (n-C12:0) + H2O + 179.212 prot_P0AB65 → 2 H+ + Phosphate + Dodecanoate (n-C12:0)  (cytosol)
   Genes: yccX [b0968]

1939. Enoyl-[acyl-carrier-protein] reductase (NADH) (n-C12:0) (No1)
   H+ + Trans-Dodec-2-enoyl-[acyl-carrier protein] + NADH + 2.3343e-05 prot_P0AEK4 → NAD+ + Dodecanoyl-ACP (n-C12:0ACP)  (cytosol)
   Genes: fabI [b1288]

1940. 3-hydroxyacyl-[acyl-carrier-protein] dehydratase (n-C12:0) (No2)
   1.4378e-07 prot_P0A6Q3 + pmet_3HAD120 → H2O + Trans-Dodec-2-enoyl-[acyl-carrier protein]  (cytosol)
   Genes: fabA [b0954]

1941. 3-oxoacyl-[acyl-carrier-protein] reductase (n-C12:0) (reversible) (No1)
   NADP + (R)-3-Hydroxydodecanoyl-[acyl-carrier protein] + 0.00047081 prot_P0AEK2 → H+ + 3-Oxododecanoyl-[acyl-carrier protein] + NADPH  (cytosol)
   Genes: fabG [b1093]

1942. 3-oxoacyl-[acyl-carrier-protein] synthase (n-C12:0) (No2)
   0.0034722 prot_P0A953 + pmet_3OAS120 → 3-Oxododecanoyl-[acyl-carrier protein] + CO2 CO2 + Acyl carrier protein  (cytosol)
   Genes: fabB [b2323]

1943. Acylphosphatase (C18:1) (No1)
   H2O + Octadecanoyl-phosphate (n-C18:1) + 179.212 prot_P0AB65 → 2 H+ + Octadecenoate (n-C18:1) + Phosphate  (cytosol)
   Genes: yccX [b0968]

1944. Enoyl-[acyl-carrier-protein] reductase (NADPH) (n-C18:1) (No1)
   H+ + Trans-3-cis-11-vacceoyl-[acyl-carrier protein] + NADPH + 2.3343e-05 prot_P0AEK4 → NADP + Cis-octadec-11-enoyl-[acyl-carrier protein] (n-C18:1)  (cytosol)
   Genes: fabI [b1288]

1945. 3-hydroxyacyl-[acyl-carrier-protein] dehydratase (n-C18:1) (No2)
   1.4378e-07 prot_P0A6Q6 + pmet_3HAD181 → Trans-3-cis-11-vacceoyl-[acyl-carrier protein] + H2O  (cytosol)
   Genes: fabZ [b0180]

1946. Fatty-acyl-ACP hydrolase (No1)
   Cis-hexadec-9-enoyl-[acyl-carrier protein] (n-C16:1) + H2O + 0.0013228 prot_P21515 → H+ + Hexadecenoate (n-C16:1) + Acyl carrier protein  (cytosol)
   Genes: acpH [b0404]

1947. Acyl-(acyl carrier protein):phosphate acyltransferase (C16:1) (No1)
   H+ + Cis-hexadec-9-enoyl-[acyl-carrier protein] (n-C16:1) + Phosphate + 1.8519e-07 prot_P0A6A8 + 1.8519e-07 prot_P27247 → Hexadecanoyl-phosphate (n-C16:1) + Acyl carrier protein  (cytosol)
   Genes: acpP [b1094] and plsX [b1090]

1948. Acylphosphatase (C16:1) (No1)
   Hexadecanoyl-phosphate (n-C16:1) + H2O + 179.212 prot_P0AB65 → 2 H+ + Hexadecenoate (n-C16:1) + Phosphate  (cytosol)
   Genes: yccX [b0968]

1949. Enoyl-[acyl-carrier-protein] reductase (NADPH) (n-C16:1) (No1)
   H+ + Trans-3-cis-9-palmitoleoyl-[acyl-carrier protein] + NADPH + 2.3343e-05 prot_P0AEK4 → Cis-hexadec-9-enoyl-[acyl-carrier protein] (n-C16:1) + NADP  (cytosol)
   Genes: fabI [b1288]

1950. 3-hydroxyacyl-[acyl-carrier-protein] dehydratase (n-C16:1) (No2)
   1.4378e-07 prot_P0A6Q6 + pmet_3HAD161 → Trans-3-cis-9-palmitoleoyl-[acyl-carrier protein] + H2O  (cytosol)
   Genes: fabZ [b0180]

1951. Beta-ketoacyl-ACP synthase (No2)
   pmet_KAS14 + 0.0059102 prot_P0AAI5 → Acetoacetyl-ACP + CO2 CO2 + Acyl carrier protein  (cytosol)
   Genes: fabF [b1095]

1952. Malonyl-CoA-ACP transacylase (reversible) (No1)
   CoA + Malonyl-[acyl-carrier protein] + 1.7581e-07 prot_P0A6A8 + 1.7581e-07 prot_P0AAI9 → Malonyl CoA C24H33N7O19P3S + Acyl carrier protein  (cytosol)
   Genes: acpP [b1094] and fabD [b1092]

1953. Cyanate aminohydrolase (No1)
   3 H+ + Cyanate + Bicarbonate + 1.4378e-07 prot_P00816 → Ammonium + 2 CO2 CO2  (cytosol)
   Genes: cynS [b0340]

1954. HCO3 equilibration reaction (reversible) (arm)
   H+ + Bicarbonate → pmet_HCO3E_REV  (cytosol)
   Genes: can [b0126] or cynT [b0339]

1955. HCO3 equilibration reaction (reversible) (No1)
   6.3131e-11 prot_P61517 + pmet_HCO3E_REV → H2O + CO2 CO2  (cytosol)
   Genes: can [b0126]

1956. HCO3 equilibration reaction (reversible) (No2)
   6.3131e-11 prot_P0ABE9 + pmet_HCO3E_REV → H2O + CO2 CO2  (cytosol)
   Genes: cynT [b0339]

1957. HCO3 equilibration reaction (No2)
   pmet_HCO3E + 6.3131e-11 prot_P0ABE9 → H+ + Bicarbonate  (cytosol)
   Genes: cynT [b0339]

1958. Inorganic diphosphatase (arm)
   Diphosphate + H2O → pmet_PPA  (cytosol)
   Genes: ppx [b2502] or umpG [b2744] or ppa [b4226]

1959. Inorganic diphosphatase (No1)
   pmet_PPA + 2.5253e-05 prot_P0AFL6 → H+ + 2 Phosphate  (cytosol)
   Genes: ppx [b2502]

1960. Inorganic diphosphatase (No2)
   pmet_PPA + 3.6695e-07 prot_P0A840 → H+ + 2 Phosphate  (cytosol)
   Genes: umpG [b2744]

1961. Inorganic diphosphatase (No3)
   pmet_PPA + 7.1225e-07 prot_P0A7A9 → H+ + 2 Phosphate  (cytosol)
   Genes: ppa [b4226]

1962. NAD diphosphatase (arm)
   NAD+ + H2O → pmet_NADDP  (cytosol)
   Genes: nudC [b3996] or ligA [b2411]

1963. NAD diphosphatase (No1)
   pmet_NADDP + 1.4393e-05 prot_P32664 → 2 H+ + NMN C11H14N2O8P + AMP C10H12N5O7P  (cytosol)
   Genes: nudC [b3996]

1964. Nicotinamide-nucleotide adenylyltransferase (arm)
   H+ + ATP + NMN C11H14N2O8P → pmet_NMNAT  (cytosol)
   Genes: nadR [b4390] or nadD [b0639]

1965. Nicotinamide-nucleotide adenylyltransferase (No1)
   pmet_NMNAT + 0.09992 prot_P27278 → NAD+ + Diphosphate  (cytosol)
   Genes: nadR [b4390]

1966. Nicotinamide-nucleotide adenylyltransferase (No2)
   pmet_NMNAT + 5.0505e-05 prot_P0A752 → NAD+ + Diphosphate  (cytosol)
   Genes: nadD [b0639]

1967. Nicotinamide-nucleotide amidase (No1)
   H2O + NMN C11H14N2O8P + 6.7751e-05 prot_P0A6G3 → Ammonium + Nicotinate D-ribonucleotide  (cytosol)
   Genes: pncC [b2700]

1968. NAD diphosphatase (No2)
   pmet_NADDP + 0.0027778 prot_P15042 → 2 H+ + NMN C11H14N2O8P + AMP C10H12N5O7P  (cytosol)
   Genes: ligA [b2411]

1969. Hydroxymethylpyrimidine kinase (ATP) (arm)
   ATP + 4-Amino-5-hydroxymethyl-2-methylpyrimidine → pmet_HMPK1  (cytosol)
   Genes: thiD [b2103] or pdxK [b2418]

1970. Hydroxymethylpyrimidine kinase (ATP) (No1)
   pmet_HMPK1 + 0.00064599 prot_P76422 → H+ + ADP + 4-Amino-2-methyl-5-phosphomethylpyrimidine  (cytosol)
   Genes: thiD [b2103]

1971. Hydroxymethylpyrimidine kinase (ATP) (No2)
   pmet_HMPK1 + 8.4175e-05 prot_P40191 → H+ + ADP + 4-Amino-2-methyl-5-phosphomethylpyrimidine  (cytosol)
   Genes: pdxK [b2418]

1972. Nucleoside diphosphatase  GDP  (arm)
   GDP C10H12N5O11P2 + H2O → pmet_NDP3  (cytosol)
   Genes: nudJ [b1134] or yibQ [b3614]

1973. Nucleoside diphosphatase  GDP  (No1)
   pmet_NDP3 + 1.8618e-07 prot_P0AEI6 → H+ + Phosphate + GMP C10H12N5O8P  (cytosol)
   Genes: nudJ [b1134]

1974. Nucleoside diphosphatase  GDP  (No2)
   pmet_NDP3 + 1.8618e-07 prot_P37691 → H+ + Phosphate + GMP C10H12N5O8P  (cytosol)
   Genes: yibQ [b3614]

1975. Nucleoside triphosphate pyrophosphorylase (gtp) (arm)
   H2O + GTP → pmet_NTPP2  (cytosol)
   Genes: mutT [b0099] or mazG [b2781]

1976. Nucleoside triphosphate pyrophosphorylase (gtp) (No1)
   0.00010893 prot_P08337 + pmet_NTPP2 → H+ + Diphosphate + GMP C10H12N5O8P  (cytosol)
   Genes: mutT [b0099]

1977. Nucleoside triphosphate pyrophosphorylase (gtp) (No2)
   0.0046296 prot_P0AEY3 + pmet_NTPP2 → H+ + Diphosphate + GMP C10H12N5O8P  (cytosol)
   Genes: mazG [b2781]

1978. Catalase (arm)
   2 Hydrogen peroxide → pmet_CAT  (cytosol)
   Genes: katE [b1732] or katG [b3942]

1979. Catalase (No1)
   pmet_CAT + 1.0684e-08 prot_P21179 → O2 + 2 H2O  (cytosol)
   Genes: katE [b1732]

1980. Catalase (No2)
   pmet_CAT + 1.5432e-08 prot_P13029 → O2 + 2 H2O  (cytosol)
   Genes: katG [b3942]

1981. Nucleoside-diphosphate kinase (ATP:GDP) (arm)
   ATP + GDP C10H12N5O11P2 → pmet_NDPK1  (cytosol)
   Genes: adk [b0474] or ndk [b2518]